NAD metabolism in Eggerthella lenta
Subsystem of Eggerthella_lenta_ATCC_25559 (turnbaughlab/2022_Elenta_metabolicReconstructions), a genome-scale metabolic model of Eggerthella lenta. It holds 13 reactions and 20 genes.

- ATP + NAD+ => ADP + H+ + NADP+ in the cytosol. NAD Kinase (EC 2.7.1.23), encoded by Eggerthella_lenta_ATCC25559.CDS.1438 or Eggerthella_lenta_ATCC25559.CDS.1438_CDS.
- dTTP + NAD+ => dTDP + H+ + NADP+ in the cytosol. NAD kinase (dTTP) (EC 2.7.1.23), encoded by Eggerthella_lenta_ATCC25559.CDS.1438 or Eggerthella_lenta_ATCC25559.CDS.1438_CDS.
- ATP + H+ + NMN => NAD+ + Diphosphate in the cytosol. nicotinamide-nucleotide adenylyltransferase (EC 2.7.7.1, 2.7.7.18), encoded by Eggerthella_lenta_ATCC25559.CDS.1683_CDS or Eggerthella_lenta_ATCC25559.CDS.1683.
- ADP + H+ + NMN => ATP + N-Ribosylnicotinamide in the cytosol. NMN phosphatase, encoded by Eggerthella_lenta_ATCC25559.CDS.3074 or Eggerthella_lenta_ATCC25559.CDS.3074_CDS.
- phosphate + N-Ribosylnicotinamide <=> H+ + Nicotinamide + alpha-D-Ribose 1-phosphate in the cytosol. Purine-Nucleoside Phosphorylase (EC 2.4.2, 2.4.2.1), encoded by Eggerthella_lenta_ATCC25559.CDS.2424_CDS or Eggerthella_lenta_ATCC25559.CDS.2424.
- H2O + Nicotinamide => Nicotinate + Ammonium in the cytosol. nicotinamidase (EC 3.5.1.19), encoded by Eggerthella_lenta_ATCC25559.CDS.947_CDS or Eggerthella_lenta_ATCC25559.CDS.947 or Eggerthella_lenta_ATCC25559.CDS.1837 or Eggerthella_lenta_ATCC25559.CDS.1837_CDS.
- H+ + Nicotinate + 5-Phospho-alpha-D-ribose 1-diphosphate => Nicotinate D-ribonucleotide + Diphosphate in the cytosol. NAPRTase (EC 2.4.2.11), encoded by Eggerthella_lenta_ATCC25559.CDS.3017 or Eggerthella_lenta_ATCC25559.CDS.3017_CDS.
- ATP + H+ + Nicotinate D-ribonucleotide => Deamino-NAD+ + Diphosphate in the cytosol. Nicotinate-Nucleotide Adenylyltransferase (EC 2.7.7.1, 2.7.7.18), encoded by (Eggerthella_lenta_ATCC25559.CDS.1683_CDS or Eggerthella_lenta_ATCC25559.CDS.1683) or (Eggerthella_lenta_ATCC25559.CDS.1683_CDS or Eggerthella_lenta_ATCC25559.CDS.1683).
- ATP + Deamino-NAD+ + Ammonium => AMP + H+ + NAD+ + Diphosphate in the cytosol. NAD synthase (nh3) (EC 6.3.1.5, 6.3.5.1), encoded by Eggerthella_lenta_ATCC25559.CDS.3208 or Eggerthella_lenta_ATCC25559.CDS.3208_CDS.
- 5,6-Dimethylbenzimidazole + Nicotinate D-ribonucleotide => N1-(5-Phospho-alpha-D-ribosyl)-5,6-dimethylbenzimidazole + H+ + Nicotinate in the cytosol. Nicotinate-nucleotide dimethylbenzimidazole phosphoribosyltransferase (EC 2.4.2.21), no gene assigned.
- H+ + Nicotinate + alpha-D-Ribose 1-phosphate <=> Nicotinate D-ribonucleoside + phosphate in the cytosol. nucleotide phosphatase (EC 2.4.2.1), encoded by Eggerthella_lenta_ATCC25559.CDS.2424 or Eggerthella_lenta_ATCC25559.CDS.2424_CDS.
- H2O + Nicotinate D-ribonucleotide => Nicotinate D-ribonucleoside + phosphate in the cytosol. Nicotinate D-Ribonucleotide Phosphohydrolase (EC 3.1.3.-, 3.1.3.5), encoded by Eggerthella_lenta_ATCC25559.CDS.1857_CDS or Eggerthella_lenta_ATCC25559.CDS.1857.
- 2 H+ + 5-Phospho-alpha-D-ribose 1-diphosphate + quinolinate(2-) => CO2 + Nicotinate D-ribonucleotide + Diphosphate in the cytosol. Nicotinate-Nucleotide Diphosphorylase (Carboxylating) (EC 2.4.2.19), encoded by Eggerthella_lenta_ATCC25559.CDS.3286 or Eggerthella_lenta_ATCC25559.CDS.3286_CDS.

Genes: Eggerthella_lenta_ATCC25559.CDS.1438, Eggerthella_lenta_ATCC25559.CDS.1438_CDS, Eggerthella_lenta_ATCC25559.CDS.3208, Eggerthella_lenta_ATCC25559.CDS.3208_CDS, Eggerthella_lenta_ATCC25559.CDS.3017, Eggerthella_lenta_ATCC25559.CDS.3017_CDS, Eggerthella_lenta_ATCC25559.CDS.1683_CDS, Eggerthella_lenta_ATCC25559.CDS.1683, Eggerthella_lenta_ATCC25559.CDS.3074, Eggerthella_lenta_ATCC25559.CDS.3074_CDS, Eggerthella_lenta_ATCC25559.CDS.947_CDS, Eggerthella_lenta_ATCC25559.CDS.947, Eggerthella_lenta_ATCC25559.CDS.1837, Eggerthella_lenta_ATCC25559.CDS.1837_CDS, Eggerthella_lenta_ATCC25559.CDS.3286, Eggerthella_lenta_ATCC25559.CDS.3286_CDS, Eggerthella_lenta_ATCC25559.CDS.2424, Eggerthella_lenta_ATCC25559.CDS.2424_CDS, Eggerthella_lenta_ATCC25559.CDS.1857_CDS, Eggerthella_lenta_ATCC25559.CDS.1857